De Novo Triacylglycerol Biosynthesis TG(i-22:0/a-25:0/i-14:0) (SMP0042092, PW042996)

Organism: Homo sapiens
Category: Metabolic

Description:
A triglyceride (TG, triacylglycerol, TAG, or triacylglyceride) is an ester derived from glycerol and three fatty acids. Triglycerides are the main constituents of body fat in humans and other animals, as well as vegetable fat. They are also present in the blood to enable the bidirectional transference of adipose fat and blood glucose from the liver, and are a major component of human skin oils. (Wikipedia) De novo biosynthesis of triglycerides is also known as the phosphatidic acid pathway, and it is mainly associated with the liver and adipose tissue. All membrane-localized enzymes are coloured dark green in the image. First, dihydroxyacetone phosphate (or glycerone phosphate) from glycolysis is used by the cytosolic enzyme glycerol-3-phosphate dehydrogenase [NAD(+)] to synthesize sn-glycerol 3-phosphate. Second, the mitochondrial outer membrane enzyme glycerol-3-phosphate acyltransferase esterifies an acyl-group to the sn-1 position of sn-glycerol 3-phosphate to form 1-acyl-sn-glycerol 3-phosphate (lysophosphatidic acid or LPA). The next three steps are localized to the endoplasmic reticulum membrane. The enzyme 1-acyl-sn-glycerol-3-phosphate acyltransferase converts LPA into phosphatidic acid (1,2-diacyl-sn-glycerol 3-phosphate) by esterifying an acyl-group to the sn-2 position of the glycerol backbone. Next, magnesium-dependent phosphatidate phosphatase catalyzes the conversion of phosphatidic acid into diacylglycerol. Last, the enzyme diacylglycerol O-acyltransferase synthesizes triacylglycerol from diacylglycerol and a fatty acyl-CoA.

Proteins:
Glycerol-3-phosphate acyltransferase 1, mitochondrial (GPAM, Q9HCL2); Glycerol-3-phosphate dehydrogenase [NAD(+)], cytoplasmic (GPD1, P21695); 1-acyl-sn-glycerol-3-phosphate acyltransferase alpha (AGPAT1, Q99943); Diacylglycerol O-acyltransferase 1 (DGAT1, O75907); Phosphatidate phosphatase LPIN1 (LPIN1, Q14693)

Metabolites:
Anteisopentacosanoyl-CoA; Coenzyme A; DG(i-22:0/a-25:0/0:0); Dihydroxyacetone phosphate; Glycerol 3-phosphate; Hydrogen Ion; Isodocosanoyl-CoA; Isotetradecanoyl-CoA; LPA(i-22:0/0:0); NAD; NADH; PA(i-22:0/a-25:0); Phosphate; TG(i-22:0/a-25:0/i-14:0); Water

Reactions and transport:
1. NADH + Dihydroxyacetone phosphate + Hydrogen Ion => NAD + Glycerol 3-phosphate; enzyme: Glycerol-3-phosphate dehydrogenase [NAD(+)], cytoplasmic (GPD1)
2. Isodocosanoyl-CoA + Glycerol 3-phosphate => Coenzyme A + LPA(i-22:0/0:0); enzyme: Glycerol-3-phosphate acyltransferase 1, mitochondrial (GPAM)
3. LPA(i-22:0/0:0) + Anteisopentacosanoyl-CoA => Coenzyme A + PA(i-22:0/a-25:0); enzyme: 1-acyl-sn-glycerol-3-phosphate acyltransferase alpha (AGPAT1)
4. Water + PA(i-22:0/a-25:0) => DG(i-22:0/a-25:0/0:0) + Phosphate; enzyme: Phosphatidate phosphatase LPIN1 (LPIN1)
5. DG(i-22:0/a-25:0/0:0) + Isotetradecanoyl-CoA => Coenzyme A + TG(i-22:0/a-25:0/i-14:0); enzyme: Diacylglycerol O-acyltransferase 1 (DGAT1)

Linked pathways:
Glycolysis via Dihydroxyacetone phosphate

References:
PMID 18238778, PMID 21873652, PMID 16214399, PMID 8944226, PMID 24549054, PMID 7772607, PMID 14702039, PMID 17974005